Alanine and Aspartate Metabolism in an organism or community that the file does not name
Subsystem of target_model_Cluster36_t1pks_otherks (kaist-sbml/gem), a genome-scale metabolic model of an organism or community that the file does not name. It holds 7 reactions and 22 genes.

- L-Alanine + H2O + NAD+ -> NADH + Ammonium + H+ + Pyruvate in the cytoplasm. L-alanine dehydrogenase (EC 1.4.1.1), encoded by SAP1_RS33545.
- 2-Oxoglutarate + L-Alanine <-> Pyruvate + L-Glutamate in the cytoplasm. L-alanine transaminase (EC 2.6.1.2), encoded by SAP1_RS17065 or SAP1_RS25410 or SAP1_RS10605.
- 2-Oxoglutarate + beta-Alanine <-> L-Glutamate + Malonate semialdehyde in the cytoplasm. 3-Aminopropanoate:2-oxoglutarate aminotransferase, encoded by SAP1_RS23595 or SAP1_RS11990 or SAP1_RS10325 or SAP1_RS36625 or SAP1_RS17755 or SAP1_RS13505 or SAP1_RS12905 or SAP1_RS34840 or SAP1_RS08745 or SAP1_RS13645 or SAP1_RS36875 or SAP1_RS23595 or SAP1_RS11990 or SAP1_RS10325 or SAP1_RS36625 or SAP1_RS17755 or SAP1_RS13505 or SAP1_RS12905 or SAP1_RS08745 or SAP1_RS13645 or SAP1_RS36875 or SAP1_RS36525.
- 2-Oxoglutarate + L-Aspartate <-> Oxaloacetate + L-Glutamate in the cytoplasm. aspartate transaminase (EC 2.6.1.1), encoded by SAP1_RS17065 or SAP1_RS23410 or SAP1_RS25410 or SAP1_RS10605.
- L-Alanine <-> D-Alanine in the cytoplasm. alanine racemase (EC 5.1.1.1), encoded by SAP1_RS25710.
- L-Aspartate + H2O + L-Glutamine + ATP -> Diphosphate + H+ + L-Asparagine + L-Glutamate + AMP in the cytoplasm. asparagine synthase (glutamine-hydrolysing) (EC 6.3.5.4), encoded by SCO0386.
- L-Aspartate + H2O + O2 -> Ammonium + Hydrogen peroxide + Oxaloacetate in the cytoplasm. L-aspartate oxidase (EC 1.4.3.16, 1.4.3.2), encoded by SAP1_RS24285 or SAP1_RS17635 or SAP1_RS16530.

Genes: SAP1_RS33545, SAP1_RS25710, SAP1_RS17065, SAP1_RS25410, SAP1_RS10605, SAP1_RS23595, SAP1_RS11990, SAP1_RS10325, SAP1_RS36625, SAP1_RS17755, SAP1_RS13505, SAP1_RS12905, SAP1_RS34840, SAP1_RS08745, SAP1_RS13645, SAP1_RS36875, SAP1_RS36525, SCO0386, SAP1_RS24285, SAP1_RS17635, SAP1_RS16530, SAP1_RS23410